One subsystem of AGORA2 Streptococcus mutans TCI 294, a genome-scale metabolic model of Streptococcus mutans TCI 294, version 2.01: 147 reactions and 93 genes.

1. 4-aminobenzoic acid transport via proton symport
   4-Aminobenzoate [extracellular space] + proton [extracellular space] -> 4-Aminobenzoate [cytosol] + proton [cytosol]

2. Acetaldehyde Reversible Transport
   Acetaldehyde [extracellular space] <-> Acetaldehyde [cytosol]
   MetaNetX MNXR95212

3. N-acetylglucosamine transport via proton symport irreversible
   N-acetyl-D-glucosamine [extracellular space] + proton [extracellular space] -> N-acetyl-D-glucosamine [cytosol] + proton [cytosol]

4. N-Acetyl-D-glucosamine transport via PEP:Pyr PTS, EC 2.7.1.69
   N-acetyl-D-glucosamine [extracellular space] + Phosphoenolpyruvate [cytosol] -> N-acetyl-D-glucosamine 6-phosphate(2-) [cytosol] + Pyruvate [cytosol]
   Genes: unknown genes and KCE_RS0103065
   MetaNetX MNXR81468

5. R acetoin diffusion
   (R)-Acetoin [extracellular space] <-> (R)-Acetoin [cytosol]

6. acetate transporter
   Acetate [extracellular space] <-> Acetate [cytosol]

7. adenine transport in via proton symport
   Adenine [extracellular space] + proton [extracellular space] -> Adenine [cytosol] + proton [cytosol]

8. L-alanyl-L-aspartate transport via ABC system
   L-alanyl-L-aspartate [extracellular space] + ATP [cytosol] + Water [cytosol] -> ADP [cytosol] + L-alanyl-L-aspartate [cytosol] + proton [cytosol] + hydrogenphosphate [cytosol]
   Genes: KCE_RS0101135 or KCE_RS0101125 or KCE_RS0101130 or KCE_RS0101115
   MetaNetX MNXR66728

9. L-alanyl-L-glutamine transport via ABC system
   L-alanyl-L-glutamine [extracellular space] + ATP [cytosol] + Water [cytosol] -> ADP [cytosol] + L-alanyl-L-glutamine [cytosol] + proton [cytosol] + hydrogenphosphate [cytosol]
   Genes: KCE_RS0101135 or KCE_RS0101125 or KCE_RS0101130 or KCE_RS0101115
   MetaNetX MNXR66733

10. L-alanyl-L-glutamate transport via ABC system
   L-alanyl-L-glutamate [extracellular space] + ATP [cytosol] + Water [cytosol] -> ADP [cytosol] + L-alanyl-L-glutamate [cytosol] + proton [cytosol] + hydrogenphosphate [cytosol]
   Genes: KCE_RS0101135 or KCE_RS0101125 or KCE_RS0101130 or KCE_RS0101115
   MetaNetX MNXR27782

11. L-alanylglycine transport via ABC system
   L-alanylglycine [extracellular space] + ATP [cytosol] + Water [cytosol] -> ADP [cytosol] + L-alanylglycine [cytosol] + proton [cytosol] + hydrogenphosphate [cytosol]
   Genes: KCE_RS0101135 or KCE_RS0101125 or KCE_RS0101130 or KCE_RS0101115
   MetaNetX MNXR66734

12. L-alanyl-L-histidine transport via ABC system
   L-alanyl-L-histidine [extracellular space] + ATP [cytosol] + Water [cytosol] -> ADP [cytosol] + L-alanyl-L-histidine [cytosol] + proton [cytosol] + hydrogenphosphate [cytosol]
   Genes: KCE_RS0101135 or KCE_RS0101125 or KCE_RS0101130 or KCE_RS0101115
   MetaNetX MNXR66735

13. L-alanyl-L-leucine transport via ABC system
   L-alanyl-L-leucine [extracellular space] + ATP [cytosol] + Water [cytosol] -> ADP [cytosol] + L-alanyl-L-leucine [cytosol] + proton [cytosol] + hydrogenphosphate [cytosol]
   Genes: KCE_RS0101135 or KCE_RS0101125 or KCE_RS0101130 or KCE_RS0101115
   MetaNetX MNXR66736

14. L-alanyl-L-threonine transport via ABC system
   L-alanyl-L-threonine [extracellular space] + ATP [cytosol] + Water [cytosol] -> ADP [cytosol] + L-alanyl-L-threonine [cytosol] + proton [cytosol] + hydrogenphosphate [cytosol]
   Genes: KCE_RS0101135 or KCE_RS0101125 or KCE_RS0101130 or KCE_RS0101115
   MetaNetX MNXR79909

15. L-Alanine Reversible Transport via Proton Symport
   L-alanine [extracellular space] + proton [extracellular space] <-> L-alanine [cytosol] + proton [cytosol]
   MetaNetX MNXR95704

16. arbutin transport via PEP:Pyr PTS
   Arbutin [extracellular space] + Phosphoenolpyruvate [cytosol] -> Arbutin 6-phosphate [cytosol] + Pyruvate [cytosol]
   Genes: KCE_RS0103065 and KCE_RS0104370 and KCE_RS0104370 and unknown gene and KCE_RS0104370
   MetaNetX MNXR27756

17. L-arabinose transport via ABC system, EC 3.6.3.17
   L-arabinose [extracellular space] + ATP [cytosol] + Water [cytosol] -> ADP [cytosol] + L-arabinose [cytosol] + proton [cytosol] + hydrogenphosphate [cytosol]
   Genes: (KCE_RS0103965 and KCE_RS0103955 and KCE_RS0103960) or (KCE_RS0107020 or KCE_RS0103975)
   MetaNetX MNXR774

18. L-arganine reversible transport via proton symport
   L-arginine [extracellular space] + proton [extracellular space] <-> L-arginine [cytosol] + proton [cytosol]

19. arsenobetaine transport in via ABC system
   Arsenobetaine [extracellular space] + ATP [cytosol] + Water [cytosol] -> ADP [cytosol] + Arsenobetaine [cytosol] + proton [cytosol] + hydrogenphosphate [cytosol]
   Genes: KCE_RS0104785 and KCE_RS0104785 and KCE_RS0104790
   MetaNetX MNXR79898

20. L-aspartate reversible transport via proton symport
   L-aspartate [extracellular space] + proton [extracellular space] <-> L-aspartate [cytosol] + proton [cytosol]
   MetaNetX MNXR873

21. Biotin transport via ABC system
   ATP [cytosol] + Biotin [extracellular space] + Water [cytosol] -> ADP [cytosol] + Biotin [cytosol] + proton [cytosol] + hydrogenphosphate [cytosol]
   Genes: KCE_RS0108165
   MetaNetX MNXR27598

22. butanesulfonate transport via ABC system
   ATP [cytosol] + butanesulfonate [extracellular space] + Water [cytosol] -> ADP [cytosol] + butanesulfonate [cytosol] + proton [cytosol] + hydrogenphosphate [cytosol]
   Genes: unknown genes and KCE_RS0102950
   MetaNetX MNXR55116

23. Benzamide transport via proton symport
   Benzamide [extracellular space] + proton [extracellular space] <-> Benzamide [cytosol] + proton [cytosol]

24. beta-glucuronidase reaction product export Benzoate
   benzoate [cytosol] -> benzoate [extracellular space]

25. Calcium transport via proton antiport, irreversible
   calcium(2+) [extracellular space] + proton [cytosol] -> calcium(2+) [cytosol] + proton [extracellular space]
   MetaNetX MNXR1036

26. cadmium transport out via ABC system, EC 3.6.3.3, 3.6.3.46
   ATP [cytosol] + Cadmium [cytosol] + Water [cytosol] -> ADP [cytosol] + Cadmium [extracellular space] + proton [cytosol] + hydrogenphosphate [cytosol]
   Genes: KCE_RS0109170
   MetaNetX MNXR19981

27. cellobiose transport via PEPPyr PTS
   cellobiose [extracellular space] + Phosphoenolpyruvate [cytosol] -> 6-Phospho-beta-D-glucosyl-(1,4)-D-glucose [cytosol] + Pyruvate [cytosol]
   Genes: (KCE_RS0107130 and KCE_RS0107140) or KCE_RS0107150
   MetaNetX MNXR66727

28. L-cysteinylglycine transport via ABC system
   ATP [cytosol] + L-cysteinylglycine [extracellular space] + Water [cytosol] -> ADP [cytosol] + L-cysteinylglycine [cytosol] + proton [cytosol] + hydrogenphosphate [cytosol]
   Genes: KCE_RS0101135 or KCE_RS0101125 or KCE_RS0101130 or KCE_RS0101115
   MetaNetX MNXR1130

29. choline transport via ABC system
   ATP [cytosol] + Choline [extracellular space] + Water [cytosol] -> ADP [cytosol] + Choline [cytosol] + proton [cytosol] + hydrogenphosphate [cytosol]
   Genes: KCE_RS0109460 and KCE_RS0109455 and KCE_RS0109450 and KCE_RS0109465
   MetaNetX MNXR1145

30. Choline ABC transport
   ATP [cytosol] + Choline sulfate [extracellular space] + Water [cytosol] -> ADP [cytosol] + Choline sulfate [cytosol] + proton [cytosol] + hydrogenphosphate [cytosol]
   Genes: KCE_RS0109465 and KCE_RS0109450 and KCE_RS0109455 and KCE_RS0109460
   MetaNetX MNXR1157

31. citrate transport in via proton symport
   Citrate [extracellular space] + proton [extracellular space] -> Citrate [cytosol] + proton [cytosol]
   Genes: I6L88_RS04290

32. CO2 Transporter via Diffusion
   Carbon dioxide [extracellular space] <-> Carbon dioxide [cytosol]
   MetaNetX MNXR96810

33. cobalt transport in/out via permease (no H+)
   Co2+ [cytosol] <-> Co2+ [extracellular space]
   Genes: KCE_RS0108295
   MetaNetX MNXR82021

34. L-carnitine transport via ABC system
   ATP [cytosol] + L-Carnitine [extracellular space] + Water [cytosol] -> ADP [cytosol] + L-Carnitine [cytosol] + proton [cytosol] + hydrogenphosphate [cytosol]
   Genes: KCE_RS0109450 and KCE_RS0109465 and KCE_RS0109455 and KCE_RS0109460
   MetaNetX MNXR93923

35. Crotono-betaine ABC transport
   ATP [cytosol] + crotonobetaine [extracellular space] + Water [cytosol] -> ADP [cytosol] + crotonobetaine [cytosol] + proton [cytosol] + hydrogenphosphate [cytosol]
   Genes: KCE_RS0104785 and KCE_RS0104790 and KCE_RS0104785
   MetaNetX MNXR1315

36. L-cysteine transport via ABC system, EC 3.6.3.21
   ATP [cytosol] + L-cysteine [extracellular space] + Water [cytosol] -> ADP [cytosol] + L-cysteine [cytosol] + proton [cytosol] + hydrogenphosphate [cytosol]
   Genes: KCE_RS0108615 or KCE_RS0102050
   MetaNetX MNXR1366

37. diacetyl transport out via proton antiport
   Diacetyl [cytosol] + proton [extracellular space] -> Diacetyl [extracellular space] + proton [cytosol]

38. Gemcitabine (2,2-difluorodeoxycytidine) Purine nucleoside ABC transporter
   ATP [cytosol] + Gemcitabine [extracellular space] + Water [cytosol] -> ADP [cytosol] + Gemcitabine [cytosol] + proton [cytosol] + hydrogenphosphate [cytosol]
   Genes: 1074185.3.957_25.peg or 1074185.3.959_23.peg or 1074185.3.960_22.peg

39. 2,2-Difluorodeoxyuridine export
   2,2-Difluorodeoxyuridine [cytosol] -> 2,2-Difluorodeoxyuridine [extracellular space]
   Genes: 1074185.3.957_25.peg or 1074185.3.959_23.peg or 1074185.3.960_22.peg

40. ethanesulfonate transport via ABC system
   ATP [cytosol] + ethanesulfonate [extracellular space] + Water [cytosol] -> ADP [cytosol] + ethanesulfonate [cytosol] + proton [cytosol] + hydrogenphosphate [cytosol]
   Genes: KCE_RS0102950 and unknown genes
   MetaNetX MNXR68817

41. ethanol reversible transport via proton symport
   Ethanol [extracellular space] + proton [extracellular space] <-> Ethanol [cytosol] + proton [cytosol]

42. iron (II) transport via ABC system
   ATP [cytosol] + Fe2+ [extracellular space] + Water [cytosol] -> ADP [cytosol] + Fe2+ [cytosol] + proton [cytosol] + hydrogenphosphate [cytosol]
   Genes: KCE_RS0102570
   MetaNetX MNXR2211

43. iron (III) transport via ABC system, EC 3.6.3.30
   ATP [cytosol] + Fe3+ [extracellular space] + Water [cytosol] -> ADP [cytosol] + Fe3+ [cytosol] + proton [cytosol] + hydrogenphosphate [cytosol]
   MetaNetX MNXR2227

44. Ferrichrome transport via ABC module
   ATP [cytosol] + Ferrichrome [extracellular space] + Water [cytosol] -> ADP [cytosol] + Ferrichrome [cytosol] + proton [cytosol] + hydrogenphosphate [cytosol]
   Genes: unknown genes and KCE_RS0104450 and unknown gene
   MetaNetX MNXR2233

45. iron (III) dicitrate transport via ABC system
   ATP [cytosol] + 2 Citrate [extracellular space] + Fe3+ [extracellular space] + Water [cytosol] -> ADP [cytosol] + 2 Citrate [cytosol] + Fe3+ [cytosol] + proton [cytosol] + hydrogenphosphate [cytosol]
   Genes: KCE_RS0104445
   MetaNetX MNXR2236

46. Folate transport via ECF transporter
   ATP [cytosol] + Folate [extracellular space] + Water [cytosol] -> ADP [cytosol] + Folate [cytosol] + proton [cytosol] + hydrogenphosphate [cytosol]

47. formate transport via diffusion
   Formate [extracellular space] <-> Formate [cytosol]

48. D-fructose transport via PEP:Pyr PTS
   D-Fructose [extracellular space] + Phosphoenolpyruvate [cytosol] -> D-Fructose 1-phosphate [cytosol] + Pyruvate [cytosol]
   Genes: unknown gene and KCE_RS0103925 and KCE_RS0103925 and KCE_RS0103925 and KCE_RS0103065
   MetaNetX MNXR82881

49. Transport of D-Fructose via Uniport
   D-Fructose [extracellular space] <-> D-Fructose [cytosol]
   MetaNetX MNXR99663

50. Galactitol transport via PEP:Pyr PTS
   galactitol [extracellular space] + Phosphoenolpyruvate [cytosol] -> Galactitol 1-phosphate [cytosol] + Pyruvate [cytosol]
   Genes: unknown genes and KCE_RS0103065
   MetaNetX MNXR2532

51. D-galactose transport via ABC system, EC 3.6.3.17
   ATP [cytosol] + D-Galactose [extracellular space] + Water [cytosol] -> ADP [cytosol] + D-Galactose [cytosol] + proton [cytosol] + hydrogenphosphate [cytosol]
   MetaNetX MNXR50923

52. D-glucosamine transport via PEP:Pyr PTS
   D-Glucosamine [extracellular space] + Phosphoenolpyruvate [cytosol] -> D-Glucosamine 6-phosphate [cytosol] + Pyruvate [cytosol]
   Genes: KCE_RS0103065 and unknown gene
   MetaNetX MNXR2545

53. gbbtn[c] ABC transport
   ATP [cytosol] + gamma-butyrobetaine [extracellular space] + Water [cytosol] -> ADP [cytosol] + gamma-butyrobetaine [cytosol] + proton [cytosol] + hydrogenphosphate [cytosol]
   Genes: KCE_RS0104790 and KCE_RS0104785 and KCE_RS0104785
   MetaNetX MNXR93926

54. D-glucose transport via ABC system, EC 3.6.3.17
   ATP [cytosol] + D-glucose [extracellular space] + Water [cytosol] -> ADP [cytosol] + D-glucose [cytosol] + proton [cytosol] + hydrogenphosphate [cytosol]
   Genes: (KCE_RS0103960 and KCE_RS0103955 and KCE_RS0103965) or (KCE_RS0107020 or KCE_RS0103975)
   MetaNetX MNXR93922

55. D-glucose transport via PEP:Pyr PTS
   D-glucose [extracellular space] + Phosphoenolpyruvate [cytosol] -> D-Glucose 6-phosphate [cytosol] + Pyruvate [cytosol]
   Genes: (unknown gene and KCE_RS0103065 and unknown genes or (KCE_RS0109115 and KCE_RS0109115)
   MetaNetX MNXR93928

56. L-glutamine transport via ABC system, EC 3.6.3.21
   ATP [cytosol] + L-glutamine [extracellular space] + Water [cytosol] -> ADP [cytosol] + L-glutamine [cytosol] + proton [cytosol] + hydrogenphosphate [cytosol]
   Genes: (KCE_RS0103610 or KCE_RS0104170 or KCE_RS0104175) and (KCE_RS0103605 or KCE_RS0102560) and KCE_RS0103610
   MetaNetX MNXR2704

57. L-glutamate transport via proton symport, reversible
   L-glutamate [extracellular space] + proton [extracellular space] <-> L-glutamate [cytosol] + proton [cytosol]
   MetaNetX MNXR31615

58. Glycyl-L-asparagine transport via ABC system
   ATP [cytosol] + Glycyl-L-asparagine [extracellular space] + Water [cytosol] -> ADP [cytosol] + Glycyl-L-asparagine [cytosol] + proton [cytosol] + hydrogenphosphate [cytosol]
   Genes: KCE_RS0101135 or KCE_RS0101125 or KCE_RS0101130 or KCE_RS0101115
   MetaNetX MNXR66738

59. Glycyl-L-aspartate transport via ABC system
   ATP [cytosol] + Glycyl-L-aspartate [extracellular space] + Water [cytosol] -> ADP [cytosol] + Glycyl-L-aspartate [cytosol] + proton [cytosol] + hydrogenphosphate [cytosol]
   Genes: KCE_RS0101135 or KCE_RS0101125 or KCE_RS0101130 or KCE_RS0101115
   MetaNetX MNXR66732

60. Glycine betaine transport via ABC system
   ATP [cytosol] + glycine betaine [extracellular space] + Water [cytosol] -> ADP [cytosol] + glycine betaine [cytosol] + proton [cytosol] + hydrogenphosphate [cytosol]
   Genes: (KCE_RS0104785 and KCE_RS0104785 and KCE_RS0104790) or KCE_RS0104955 or KCE_RS0104950 or KCE_RS0104790
   MetaNetX MNXR2744

61. Gly-Cys ABC transporter
   ATP [cytosol] + Gly-Cys [extracellular space] + Water [cytosol] -> ADP [cytosol] + Gly-Cys [cytosol] + proton [cytosol] + hydrogenphosphate [cytosol]
   Genes: KCE_RS0101135 or KCE_RS0101125 or KCE_RS0101130 or KCE_RS0101115
   MetaNetX MNXR29608

62. Glycyl-L-glutamine transport via ABC system
   ATP [cytosol] + Glycyl-L-glutamine [extracellular space] + Water [cytosol] -> ADP [cytosol] + Glycyl-L-glutamine [cytosol] + proton [cytosol] + hydrogenphosphate [cytosol]
   Genes: KCE_RS0101135 or KCE_RS0101125 or KCE_RS0101130 or KCE_RS0101115
   MetaNetX MNXR66739

63. Glycyl-L-glutamate transport via ABC system
   ATP [cytosol] + Glycyl-L-glutamate [extracellular space] + Water [cytosol] -> ADP [cytosol] + Glycyl-L-glutamate [cytosol] + proton [cytosol] + hydrogenphosphate [cytosol]
   Genes: KCE_RS0101135 or KCE_RS0101125 or KCE_RS0101130 or KCE_RS0101115
   MetaNetX MNXR66729

64. Transport of Glycylleucine by the Apical Pept1 Amino Acid Transporters
   Glycylleucine [extracellular space] + proton [extracellular space] -> Glycylleucine [cytosol] + proton [cytosol]
   Genes: KCE_RS0101135 or KCE_RS0101125 or KCE_RS0101130 or KCE_RS0101115
   MetaNetX MNXR100350

65. Glycyl-L-methionine transport via ABC system
   ATP [cytosol] + Glycyl-L-methionine [extracellular space] + Water [cytosol] -> ADP [cytosol] + Glycyl-L-methionine [cytosol] + proton [cytosol] + hydrogenphosphate [cytosol]
   Genes: KCE_RS0101135 or KCE_RS0101125 or KCE_RS0101130 or KCE_RS0101115
   MetaNetX MNXR66730

66. Glycyl-L-phenylalanine transport via ABC system
   ATP [cytosol] + Glycylphenylalanine [extracellular space] + Water [cytosol] -> ADP [cytosol] + Glycylphenylalanine [cytosol] + proton [cytosol] + hydrogenphosphate [cytosol]
   Genes: KCE_RS0101135 or KCE_RS0101125 or KCE_RS0101130 or KCE_RS0101115
   MetaNetX MNXR29610

67. Glycyl-L-proline transport via ABC system
   ATP [cytosol] + Glycylproline [extracellular space] + Water [cytosol] -> ADP [cytosol] + Glycylproline [cytosol] + proton [cytosol] + hydrogenphosphate [cytosol]
   Genes: KCE_RS0101135 or KCE_RS0101125 or KCE_RS0101130 or KCE_RS0101115
   MetaNetX MNXR27780

68. Glycyl-L-tyrosine transport via ABC system
   ATP [cytosol] + Glycyl-L-tyrosine [extracellular space] + Water [cytosol] -> ADP [cytosol] + Glycyl-L-tyrosine [cytosol] + proton [cytosol] + hydrogenphosphate [cytosol]
   Genes: KCE_RS0101135 or KCE_RS0101125 or KCE_RS0101130 or KCE_RS0101115
   MetaNetX MNXR29611

69. guanine transport in via proton symport
   Guanine [extracellular space] + proton [extracellular space] -> Guanine [cytosol] + proton [cytosol]

70. H2O Transport via Diffusion
   Water [extracellular space] <-> Water [cytosol]
   MetaNetX MNXR98641

71. Heme transport via ABC system, EC 3.6.3.41
   ATP [cytosol] + Water [cytosol] + Protoheme [extracellular space] -> ADP [cytosol] + proton [cytosol] + Protoheme [cytosol] + hydrogenphosphate [cytosol]
   MetaNetX MNXR76153

72. hexanesulfonate transport via ABC system
   ATP [cytosol] + Water [cytosol] + hexanesulfonate [extracellular space] -> ADP [cytosol] + proton [cytosol] + hexanesulfonate [cytosol] + hydrogenphosphate [cytosol]
   Genes: KCE_RS0102950 and unknown genes
   MetaNetX MNXR79916

73. Mercury (Hg+2) ABC transporter
   ATP [cytosol] + Water [cytosol] + Hg2+ [cytosol] -> ADP [cytosol] + proton [cytosol] + Hg2+ [extracellular space] + hydrogenphosphate [cytosol]
   Genes: KCE_RS0109170
   MetaNetX MNXR2956

74. L-histidine reversible transport via proton symport
   proton [extracellular space] + L-histidine [extracellular space] <-> proton [cytosol] + L-histidine [cytosol]
   MetaNetX MNXR2972

75. L-isoleucine transport via ABC system
   ATP [cytosol] + Water [cytosol] + L-isoleucine [extracellular space] -> ADP [cytosol] + proton [cytosol] + L-isoleucine [cytosol] + hydrogenphosphate [cytosol]
   Genes: KCE_RS0107460 or KCE_RS0107470 or KCE_RS0107465 or KCE_RS0107475
   MetaNetX MNXR3094

76. Inulin import through ABC transport system
   ATP [cytosol] + Water [cytosol] + Chicory inulin [extracellular space] -> ADP [cytosol] + proton [cytosol] + Chicory inulin [cytosol] + hydrogenphosphate [cytosol]

77. isethionate transport via ABC system
   ATP [cytosol] + Water [cytosol] + Isethionic acid [extracellular space] -> ADP [cytosol] + proton [cytosol] + Isethionic acid [cytosol] + hydrogenphosphate [cytosol]
   Genes: unknown genes and KCE_RS0102950
   MetaNetX MNXR3136

78. Lactose transport via PEP:Pyr PTS, EC 2.8.3.1
   Lactose [extracellular space] + Phosphoenolpyruvate [cytosol] -> Lactose 6-phosphate [cytosol] + Pyruvate [cytosol]
   Genes: KCE_RS0106650 or KCE_RS0106655 or KCE_RS0106650
   MetaNetX MNXR3198

79. L-cysteate transport via ABC system
   L-cysteate(1-) [extracellular space] + ATP [cytosol] + Water [cytosol] -> L-cysteate(1-) [cytosol] + ADP [cytosol] + proton [cytosol] + hydrogenphosphate [cytosol]
   Genes: KCE_RS0102950 and unknown genes
   MetaNetX MNXR27800

80. L-leucine transport via ABC system
   ATP [cytosol] + Water [cytosol] + L-leucine [extracellular space] -> ADP [cytosol] + proton [cytosol] + L-leucine [cytosol] + hydrogenphosphate [cytosol]
   Genes: KCE_RS0107460 or KCE_RS0107470 or KCE_RS0107465 or KCE_RS0107475 or KCE_RS0107480
   MetaNetX MNXR3222

81. L-lysine reversible transport via proton symport
   proton [extracellular space] + L-lysine [extracellular space] <-> proton [cytosol] + L-lysine [cytosol]
   MetaNetX MNXR3355

82. L-Lactate Reversible Transport via Proton Symport
   proton [extracellular space] + L-lactate [extracellular space] <-> proton [cytosol] + L-lactate [cytosol]
   MetaNetX MNXR101277

83. maltohexaose transport via ABC system
   ATP [cytosol] + Water [cytosol] + Maltohexaose [extracellular space] -> ADP [cytosol] + proton [cytosol] + Maltohexaose [cytosol] + hydrogenphosphate [cytosol]
   Genes: KCE_RS0107010 or KCE_RS0107015 or KCE_RS0107005
   MetaNetX MNXR55687

84. Maltotriose transport via ABC system, EC 3.6.3
   ATP [cytosol] + Water [cytosol] + maltotriose [extracellular space] -> ADP [cytosol] + proton [cytosol] + maltotriose [cytosol] + hydrogenphosphate [cytosol]
   Genes: KCE_RS0107015 and KCE_RS0107005 and KCE_RS0107010 and unknown gene
   MetaNetX MNXR55689

85. maltose transport via ABC system, EC 3.6.3.19
   ATP [cytosol] + Water [cytosol] + Maltose [extracellular space] -> ADP [cytosol] + proton [cytosol] + Maltose [cytosol] + hydrogenphosphate [cytosol]
   Genes: (KCE_RS0103960 and KCE_RS0103955 and KCE_RS0103965) or (KCE_RS0107020 or KCE_RS0103975) or (KCE_RS0107005 and KCE_RS0107015 and KCE_RS0107010)
   MetaNetX MNXR3403

86. maltose transport via PEP:Pyr PTS
   Maltose [extracellular space] + Phosphoenolpyruvate [cytosol] -> Maltose 6-phosphate [cytosol] + Pyruvate [cytosol]
   Genes: unknown gene and KCE_RS0109115 and KCE_RS0103065 and KCE_RS0109115
   MetaNetX MNXR3404

87. mannotriose transport via ABC transporter
   ATP [cytosol] + Water [cytosol] + mannotriose (beta-1,4) [extracellular space] -> ADP [cytosol] + proton [cytosol] + mannotriose (beta-1,4) [cytosol] + hydrogenphosphate [cytosol]

88. mannose transport via ABC transporter
   ATP [cytosol] + Water [cytosol] + D-Mannose [extracellular space] -> ADP [cytosol] + proton [cytosol] + D-Mannose [cytosol] + hydrogenphosphate [cytosol]

89. D-mannose transport via PEP:Pyr PTS
   D-Mannose [extracellular space] + Phosphoenolpyruvate [cytosol] -> D-Mannose 6-phosphate [cytosol] + Pyruvate [cytosol]
   Genes: KCE_RS0108405 or (unknown gene and KCE_RS0108395 and KCE_RS0103065 and KCE_RS0108395 and KCE_RS0108400)
   MetaNetX MNXR3429

90. melibiose transport via ABC system (import)
   ATP [cytosol] + Water [cytosol] + Melibiose [extracellular space] -> ADP [cytosol] + proton [cytosol] + Melibiose [cytosol] + hydrogenphosphate [cytosol]

91. L-methionyl-L-alanine transport via ABC system
   ATP [cytosol] + Water [cytosol] + L-methionyl-L-alanine [extracellular space] -> ADP [cytosol] + proton [cytosol] + L-methionyl-L-alanine [cytosol] + hydrogenphosphate [cytosol]
   Genes: KCE_RS0101135 or KCE_RS0101125 or KCE_RS0101130 or KCE_RS0101115
   MetaNetX MNXR79907

92. D-methionine transport via ABC system
   ATP [cytosol] + Water [cytosol] + D-Methionine [extracellular space] -> ADP [cytosol] + proton [cytosol] + D-Methionine [cytosol] + hydrogenphosphate [cytosol]
   Genes: unknown gene and KCE_RS0108610 and KCE_RS0108595
   MetaNetX MNXR3489

93. L-methionine S-oxide transport via ABC system
   ATP [cytosol] + Water [cytosol] + L-Methionine Sulfoxide [extracellular space] -> ADP [cytosol] + proton [cytosol] + L-Methionine Sulfoxide [cytosol] + hydrogenphosphate [cytosol]
   Genes: unknown gene and KCE_RS0108610 and KCE_RS0108595
   MetaNetX MNXR3496

94. L-methionine R-oxide transport via ABC system
   ATP [cytosol] + Water [cytosol] + L-methionine-R-sulfoxide [extracellular space] -> ADP [cytosol] + proton [cytosol] + L-methionine-R-sulfoxide [cytosol] + hydrogenphosphate [cytosol]
   Genes: KCE_RS0108610 and unknown gene and KCE_RS0108595
   MetaNetX MNXR27805

95. L-methionine transport via ABC system
   ATP [cytosol] + Water [cytosol] + L-methionine [extracellular space] -> ADP [cytosol] + proton [cytosol] + L-methionine [cytosol] + hydrogenphosphate [cytosol]
   Genes: unknown gene and KCE_RS0108610 and KCE_RS0108595
   MetaNetX MNXR3503

96. Menaquinone secretion (menaquinone 7)
   Menaquinone 7 [extracellular space] -> Menaquinone 7 [cytosol]
   MetaNetX MNXR80882

97. mannitol transport via PEP:Pyr PTS
   D-Mannitol [extracellular space] + Phosphoenolpyruvate [cytosol] -> D-Mannitol 1-phosphate [cytosol] + Pyruvate [cytosol]
   Genes: unknown gene and KCE_RS0105340 and KCE_RS0105350 and KCE_RS0105350 and KCE_RS0103065
   MetaNetX MNXR38088

98. manganese transport via ABC system, EC 3.6.3.35
   ATP [cytosol] + Water [cytosol] + Mn2+ [extracellular space] -> ADP [cytosol] + proton [cytosol] + Mn2+ [cytosol] + hydrogenphosphate [cytosol]
   Genes: KCE_RS0100760 and KCE_RS0100765 and KCE_RS0100770 and unknown gene
   MetaNetX MNXR19986

99. manganese transport in via proton symport
   proton [extracellular space] + Mn2+ [extracellular space] -> proton [cytosol] + Mn2+ [cytosol]
   Genes: KCE_RS0103440
   MetaNetX MNXR69476

100. MOPS transport via ABC system
   ATP [cytosol] + Water [cytosol] + 3-(n-Morpholino)Propanesulfonic Acid [extracellular space] -> ADP [cytosol] + proton [cytosol] + 3-(n-Morpholino)Propanesulfonic Acid [cytosol] + hydrogenphosphate [cytosol]
   Genes: unknown genes and KCE_RS0102950
   MetaNetX MNXR79918

101. methanesulfonate transport via ABC system (periplasm)
   ATP [cytosol] + Water [cytosol] + methanesulfonate [extracellular space] -> ADP [cytosol] + proton [cytosol] + methanesulfonate [cytosol] + hydrogenphosphate [cytosol]
   Genes: unknown genes and KCE_RS0102950
   MetaNetX MNXR3635

102. Nicotinamide transport by proton symport reversible
   proton [cytosol] + Nicotinamide [cytosol] <-> proton [extracellular space] + Nicotinamide [extracellular space]
   MetaNetX MNXR29121

103. Transport of Ammonium ion, EC 3.2.1.18
   Ammonium [extracellular space] <-> Ammonium [cytosol]
   MetaNetX MNXR82602

104. NMN permease
   NMN [extracellular space] -> NMN [cytosol]
   Genes: KCE_RS0104225
   MetaNetX MNXR3830

105. O2 transport in via diffusion
   O2 [extracellular space] -> O2 [cytosol]

106. Lead (Pb+2) ABC transporter
   ATP [cytosol] + Water [cytosol] + Lead [cytosol] -> ADP [cytosol] + proton [cytosol] + Lead [extracellular space] + hydrogenphosphate [cytosol]
   Genes: KCE_RS0109170
   MetaNetX MNXR94339

107. L-phenylalanine reversible transport via proton symport
   proton [extracellular space] + L-phenylalanine [extracellular space] <-> proton [cytosol] + L-phenylalanine [cytosol]
   MetaNetX MNXR29122

108. phosphate transport via ABC system, EC 3.6.3.27
   ATP [cytosol] + Water [cytosol] + hydrogenphosphate [extracellular space] -> ADP [cytosol] + proton [cytosol] + 2 hydrogenphosphate [cytosol]
   Genes: KCE_RS0105145 and KCE_RS0105140 and KCE_RS0105135 and (KCE_RS0105130 or KCE_RS0105125)
   MetaNetX MNXR4293

109. Pantothenate transport via ECF transporter
   ATP [cytosol] + Water [cytosol] + (R)-Pantothenate [extracellular space] -> ADP [cytosol] + proton [cytosol] + hydrogenphosphate [cytosol] + (R)-Pantothenate [cytosol]

110. Transport of (R)-Pantothenate
   (R)-Pantothenate [extracellular space] <-> (R)-Pantothenate [cytosol]
   MetaNetX MNXR103051

111. L-proline transport via ABC system
   ATP [cytosol] + Water [cytosol] + L-proline [extracellular space] -> ADP [cytosol] + proton [cytosol] + hydrogenphosphate [cytosol] + L-proline [cytosol]
   Genes: KCE_RS0104955 or KCE_RS0104950
   MetaNetX MNXR4453

112. Putrescine-ABC transport, EC 3.6.3.31
   ATP [cytosol] + Water [cytosol] + Putrescine [extracellular space] -> ADP [cytosol] + proton [cytosol] + hydrogenphosphate [cytosol] + Putrescine [cytosol]
   Genes: KCE_RS0104350 and unknown gene and KCE_RS0104360 and unknown gene and KCE_RS0104355 and KCE_RS0104345 and unknown gene
   MetaNetX MNXR29076

113. Pyridoxamine transport via ECF transporter
   ATP [cytosol] + Water [cytosol] + Pyridoxamine [extracellular space] -> ADP [cytosol] + proton [cytosol] + hydrogenphosphate [cytosol] + Pyridoxamine [cytosol]

114. raffinose transport via ABC system (import)
   ATP [cytosol] + Water [cytosol] + Raffinose [extracellular space] -> ADP [cytosol] + proton [cytosol] + hydrogenphosphate [cytosol] + Raffinose [cytosol]

115. riboflavin transport in via proton symport reversible
   proton [extracellular space] + Riboflavin [extracellular space] <-> proton [cytosol] + Riboflavin [cytosol]
   Genes: KCE_RS0107635
   MetaNetX MNXR4624

116. salicin transport via PEP:Pyr PTS
   Phosphoenolpyruvate [cytosol] + Salicin [extracellular space] -> Pyruvate [cytosol] + Salicin 6-phosphate [cytosol]
   Genes: KCE_RS0104370 and KCE_RS0104370 and KCE_RS0103065 and KCE_RS0104370 and unknown gene
   MetaNetX MNXR55898

117. D sorbitol transport via PEPPyr PTS
   Phosphoenolpyruvate [cytosol] + D-glucitol [extracellular space] -> Pyruvate [cytosol] + D-Sorbitol 6-phosphate [cytosol]
   Genes: KCE_RS0103065 and KCE_RS0101385 and KCE_RS0101390 and unknown gene and KCE_RS0101380
   MetaNetX MNXR4785

118. D sorbitol transport in via proton symport
   proton [extracellular space] + D-glucitol [extracellular space] <-> proton [cytosol] + D-glucitol [cytosol]
   MetaNetX MNXR27818

119. L-serine reversible transport via proton symport
   proton [extracellular space] + L-serine [extracellular space] <-> proton [cytosol] + L-serine [cytosol]
   MetaNetX MNXR104352

120. sulfate transport in via proton symport
   proton [extracellular space] + sulfate [extracellular space] <-> proton [cytosol] + sulfate [cytosol]
   MetaNetX MNXR4870

121. spermidine transport via ABC system, EC 3.6.3.31
   ATP [cytosol] + Water [cytosol] + Spermidine [extracellular space] -> ADP [cytosol] + proton [cytosol] + hydrogenphosphate [cytosol] + Spermidine [cytosol]
   Genes: KCE_RS0104355 and KCE_RS0104345 and KCE_RS0104350 and KCE_RS0104360 and unknown genes
   MetaNetX MNXR29075

122. stachyose transport via ABC system (import)
   ATP [cytosol] + Water [cytosol] + Stachyose [extracellular space] -> ADP [cytosol] + proton [cytosol] + hydrogenphosphate [cytosol] + Stachyose [cytosol]

123. Succinate transport via diffusion
   Succinate [cytosol] <-> Succinate [extracellular space]

124. sucrose transport via PEP:Pyr PTS, EC 2.7.1.69
   Phosphoenolpyruvate [cytosol] + Sucrose [extracellular space] -> Pyruvate [cytosol] + Sucrose 6-phosphate [cytosol]
   Genes: KCE_RS0108240 and KCE_RS0103065 and KCE_RS0108240 and unknown gene
   MetaNetX MNXR4963

125. sulfoacetate transport via ABC system
   ATP [cytosol] + Water [cytosol] + sulfoacetate [extracellular space] -> ADP [cytosol] + proton [cytosol] + hydrogenphosphate [cytosol] + sulfoacetate [cytosol]
   Genes: unknown genes and KCE_RS0102950
   MetaNetX MNXR4964

126. taurine transport via ABC system, EC 3.6.3.36
   ATP [cytosol] + Water [cytosol] + Taurine [extracellular space] -> ADP [cytosol] + proton [cytosol] + hydrogenphosphate [cytosol] + Taurine [cytosol]
   Genes: unknown genes and KCE_RS0102950
   MetaNetX MNXR4988

127. Thiamine Transport in via Proton Antiport
   proton [cytosol] + Thiamin [extracellular space] <-> proton [extracellular space] + Thiamin [cytosol]
   MetaNetX MNXR104829

128. L-threonine reversible transport via proton symport
   proton [extracellular space] + L-threonine [extracellular space] <-> proton [cytosol] + L-threonine [cytosol]
   MetaNetX MNXR5067

129. trehalose transport via PEP:Pyr PTS, EC 2.7.1.69
   Phosphoenolpyruvate [cytosol] + Trehalose [extracellular space] -> Pyruvate [cytosol] + alpha,alpha-Trehalose 6-phosphate [cytosol]
   Genes: KCE_RS0103065 and KCE_RS0109080 and unknown gene and KCE_RS0109080
   MetaNetX MNXR5126

130. L-tryptophan reversible transport via proton symport
   proton [extracellular space] + L-tryptophan [extracellular space] <-> proton [cytosol] + L-tryptophan [cytosol]
   MetaNetX MNXR5145

131. uracil transport in via proton symport reversible
   proton [extracellular space] + uracil [extracellular space] <-> proton [cytosol] + uracil [cytosol]
   Genes: I6L88_RS04970 or KCE_RS0103855
   MetaNetX MNXR5294

132. L-valine transport via ABC system
   ATP [cytosol] + Water [cytosol] + L-valine [extracellular space] -> ADP [cytosol] + proton [cytosol] + hydrogenphosphate [cytosol] + L-valine [cytosol]
   Genes: KCE_RS0107460 or KCE_RS0107470 or KCE_RS0107465 or KCE_RS0107475
   MetaNetX MNXR5322

133. D-xylitol transport via ABC system
   ATP [cytosol] + Water [cytosol] + xylitol [extracellular space] -> ADP [cytosol] + proton [cytosol] + hydrogenphosphate [cytosol] + xylitol [cytosol]

134. zinc transport via ABC system, EC 3.6.3.5
   ATP [cytosol] + Water [cytosol] + Zinc [extracellular space] -> ADP [cytosol] + proton [cytosol] + hydrogenphosphate [cytosol] + Zinc [cytosol]
   Genes: KCE_RS0108850 and unknown gene and (KCE_RS0108855 or KCE_RS0101945)
   MetaNetX MNXR5385

135. Major Facilitator(MFS) TCDB:2.A.1.14.6
   Chloride [extracellular space] <-> Chloride [cytosol]
   Genes: KCE_RS0105810 or KCE_RS0105805
   MetaNetX MNXR1218

136. 7-Aminoclonazepam transport, reversible, hypothetical reaction
   7-Aminoclonazepam [extracellular space] <-> 7-Aminoclonazepam [cytosol]

137. 7-Amino Nitrozepam transport, reversible, hypothetical reaction
   7-Amino Nitrozepam [extracellular space] <-> 7-Amino Nitrozepam [cytosol]

138. Chloramphenicol transport, reversible, hypothetical reaction
   Chloramphenicol [extracellular space] <-> Chloramphenicol [cytosol]

139. Clonazepam transport, reversible, hypothetical reaction
   Clonazepam [extracellular space] <-> Clonazepam [cytosol]

140. Nitrosochloramphenicol transport, reversible, hypothetical reaction
   Nitrosochloramphenicol [extracellular space] <-> Nitrosochloramphenicol [cytosol]

141. Nitrazepam transport, reversible, hypothetical reaction
   Nitrazepam, Benzalin, Neozepam [extracellular space] <-> Nitrazepam, Benzalin, Neozepam [cytosol]

142. Copper transport via ABC system, EC 3.6.3.4
   ATP [cytosol] + Cu2+ [extracellular space] + Water [cytosol] -> ADP [cytosol] + Cu2+ [cytosol] + proton [cytosol] + hydrogenphosphate [cytosol]
   Genes: KCE_RS0109170 or WP_019321184.1 or KCE_RS0101925
   MetaNetX MNXR19990

143. Copper export via ATPase, EC 3.6.3, 3.6.3.4
   ATP [cytosol] + Cu2+ [cytosol] + Water [cytosol] -> ADP [cytosol] + Cu2+ [extracellular space] + proton [cytosol] + hydrogenphosphate [cytosol]
   Genes: KCE_RS0101925 or WP_019321184.1 or KCE_RS0109170
   MetaNetX MNXR19990

144. potassium transport via uniport reversible (facilitated diffusion)
   potassium [extracellular space] <-> potassium [cytosol]
   MetaNetX MNXR3189

145. potassium proton antiporter irreversible
   proton [extracellular space] + potassium [cytosol] -> proton [cytosol] + potassium [extracellular space]
   Genes: KCE_RS0107665 or (KCE_RS0106975 or KCE_RS0107660 or KCE_RS0106980)

146. magnesium transport via ABC system, EC 3.6.3.2
   ATP [cytosol] + Water [cytosol] + magnesium [extracellular space] -> ADP [cytosol] + proton [cytosol] + magnesium [cytosol] + hydrogenphosphate [cytosol]
   MetaNetX MNXR3513

147. magnesium transport in/out via permease (no H+)
   magnesium [cytosol] <-> magnesium [extracellular space]
   Genes: I6L88_RS00540 or KCE_RS0108295
   MetaNetX MNXR3516

Subsystem: Transport, extracellular